Indole alkaloid biosynthesis in Ruegeria pomeroyi (strain ATCC 700808 / DSM 15171 / DSS-3)
Subsystem of Path2Models BMID000000140623, a genome-scale metabolic model of Ruegeria pomeroyi (strain ATCC 700808 / DSM 15171 / DSS-3). It holds 1 reaction and 1 gene.
The model assigns no subsystems; reactions are grouped by the KEGG pathway of their KEGG reaction, so a group may be only a fragment of its pathway. Arrows are two-way because the pipeline did not curate directions.

1. L-Tryptophan decarboxy-lyase (MNXR3344_i), EC 4.1.1.28
   H(+) + L-tryptophan zwitterion <=> CO(2) + tryptaminium  (intracellular)
   Genes: SPO3687